One subsystem of iCBI665 (TrinhLab/ctherm-gem), a genome-scale metabolic model of an organism or community that the file does not name: 12 reactions and 13 genes.
The model file names no subsystems; reactions are grouped by the subsystem or pathway that their identifiers have in BiGG, VMH, KEGG or MetaCyc, so a group may be only a fragment of its pathway.

1. S Adenosyl L homocysteine hydrolase, EC 3.3.1.1
   H2O + S-Adenosyl-homocysteine => Homocysteine + Adenosine  (cytosol_0)
   Genes: CLO1313_RS05380_CDS_1

2. 5 Methyltetrahydrofolate L homocysteine S methyltransferase, EC 2.1.1.13
   Homocysteine + 5-Methyltetrahydrofolate => L-Methionine + Tetrahydrofolate  (cytosol_0)
   Genes: CLO1313_RS08015_CDS_1 or CLO1313_RS08010_CDS_1 or CLO1313_RS07985_CDS_1 or CLO1313_RS07980_CDS_1 or CLO1313_RS01885_CDS_1

3. ATP L methionine S adenosyltransferase, EC 2.5.1.6
   H2O + ATP + L-Methionine => Phosphate + PPi + S-Adenosyl-L-methionine + H+  (cytosol_0)
   Genes: CLO1313_RS14860_CDS_1

4. 5 Methyltetrahydropteroyltri L glutamate L homocysteine S methyltransferase, EC 2.1.1.14
   Homocysteine + 5-Methyltetrahydropteroyltri-L-glutamate => L-Methionine + Tetrahydropteroyltri-L-glutamate  (cytosol_0)
   Genes: CLO1313_RS07980_CDS_1

5. Succinyl CoA L homoserine O succinyltransferase, EC 2.3.1.46
   Succinyl-CoA + L-Homoserine => CoA + O-Succinyl-L-homoserine  (cytosol_0)
   Genes: CLO1313_RS12860_CDS_1

6. O4 succinyl L homoserine hydrogen sulfide S 3 amino 3 carboxypropyltransferase, EC 2.5.1.-, 2.5.1.48
   H2S + O-Succinyl-L-homoserine => Succinate + Homocysteine  (cytosol_0)
   Genes: CLO1313_RS11800_CDS_1 or CLO1313_RS01965_CDS_1

7. R02508, EC 2.5.1.48
   Succinate + H+ + Cystathionine => L-Cysteine + O-Succinyl-L-homoserine  (cytosol_0)
   Genes: CLO1313_RS11800_CDS_1 or CLO1313_RS01965_CDS_1

8. O Acetyl L homoserine succinate lyase adding cysteine, EC 2.5.1.48
   L-Cysteine + O-Acetyl-L-homoserine => Acetate + H+ + Cystathionine  (cytosol_0)
   Genes: CLO1313_RS11800_CDS_1 or CLO1313_RS01965_CDS_1

9. L cystathionine cysteine lyase deaminating 2 oxobutanoate forming, EC 4.4.1.1
   H2O + Cystathionine => NH3 + L-Cysteine + 2-Oxobutyrate  (cytosol_0)
   Genes: CLO1313_RS11800_CDS_1 or CLO1313_RS01965_CDS_1

10. Cystathionine L homocysteine lyase deaminating, EC 4.4.1.8
   H2O + Cystathionine => NH3 + Pyruvate + Homocysteine  (cytosol_0)
   Genes: CLO1313_RS11800_CDS_1 or CLO1313_RS01965_CDS_1 or CLO1313_RS01970_CDS_1

11. Acetyl CoA L homoserine O acetyltransferase, EC 2.3.1.31
   Acetyl-CoA + L-Homoserine => CoA + O-Acetyl-L-homoserine  (cytosol_0)
   Genes: unknown gene

12. O acetyl L homoserine hydrogen sulfide S 3 amino 3 carboxypropyltransferase, EC 2.5.1.49
   H2S + O-Acetyl-L-homoserine => Acetate + Homocysteine  (cytosol_0)
   Genes: CLO1313_RS12845_CDS_1 or CLO1313_RS11850_CDS_1

Subsystem: Methionine Metabolism